One subsystem of AGORA2 Staphylococcus aureus A8117, a genome-scale metabolic model of Staphylococcus aureus A8117, version 2.01: 17 reactions and 16 genes.

- ATP + 5-Phospho-alpha-D-ribose 1-diphosphate → Diphosphate + 1-(5-Phosphoribosyl)-ATP in the cytosol. ATP phosphoribosyltransferase (EC 2.4.2.17), encoded by 553574.3.1578_2.peg.
- H2O + 1-(5-Phosphoribosyl)-ATP → H+ + Diphosphate + 1-(5-Phosphoribosyl)-AMP in the cytosol. phosphoribosyl-ATP pyrophosphatase (EC 3.6.1.31), encoded by 553574.3.1570_5_4.peg.
- H2O + 1-(5-Phosphoribosyl)-AMP → 1-(5-Phosphoribosyl)-5-[(5-phosphoribosylamino)methylideneamino]imidazole-4-carboxamide in the cytosol. phosphoribosyl-AMP cyclohydrolase (EC 3.5.4.19), encoded by 553574.3.1570_5_4.peg.
- 1-(5-Phosphoribosyl)-5-[(5-phosphoribosylamino)methylideneamino]imidazole-4-carboxamide ⇌ 5-[(5-phospho-1-deoxyribulos-1-ylamino)methylideneamino]-1-(5-phosphoribosyl)imidazole-4-carboxamide in the cytosol. 1-(5-phosphoribosyl)-5-[(5-phosphoribosylamino)methylideneamino)imidazole-4-carboxamide isomerase (EC 5.3.1.16), encoded by 553574.3.1572_6.peg.
- L-glutamine + 5-[(5-phospho-1-deoxyribulos-1-ylamino)methylideneamino]-1-(5-phosphoribosyl)imidazole-4-carboxamide → 5-Amino-1-(5-Phospho-D-ribosyl)imidazole-4-carboxamide + D-erythro-1-(Imidazol-4-yl)glycerol 3-phosphate + L-glutamate + H+ in the cytosol. Imidazole-glycerol-3-phosphate synthase (EC 2.4.2.-), encoded by 553574.3.1573_7.peg.
- D-erythro-1-(Imidazol-4-yl)glycerol 3-phosphate → H2O + 3-(Imidazol-4-yl)-2-oxopropyl phosphate in the cytosol. imidazoleglycerol-phosphate dehydratase (EC 4.2.1.19), encoded by 553574.3.1574_8.peg.
- 2-Oxoglutarate + L-Histidinol phosphate ⇌ L-glutamate + 3-(Imidazol-4-yl)-2-oxopropyl phosphate in the cytosol. Histidinol-phosphate aminotransferase (EC 2.6.1.9), encoded by SGAG_RS13240 and SGAG_RS12025.
- H2O + L-Histidinol phosphate → L-Histidinol + phosphate in the cytosol. histidinol-phosphatase (EC 3.1.3.15), no gene assigned.
- H2O + L-Histidinol + 2 NAD+ → 3 H+ + L-histidine + 2 NADH in the cytosol. histidinol dehydrogenase (EC 1.1.1.23), encoded by 553574.3.1576_15.peg.
- L-histidine → Ammonium + Urocanate in the cytosol. Histidase (EC 4.3.1.3), encoded by SGAG_RS12240.
- H2O + Urocanate → 4-Imidazolone-5-propanoate in the cytosol. Urocanase (EC 4.2.1.49), encoded by SGAG_RS09795.
- 4-Imidazolone-5-propanoate + H2O → N-Formimidoyl-L-glutamate + H+ in the cytosol. Imidazolonepropionase (EC 3.5.2.7), encoded by SGAG_RS09790.
- N-Formimidoyl-L-glutamate + H2O + H+ → Formamide + L-glutamate in the cytosol. formimidoylglutamase (EC 3.5.3.8), encoded by SGAG_RS09810.
- L-Histidinol + NAD+ ⇌ H+ + L-Histidinal + NADH in the cytosol. L-histidinol:NAD+ oxidoreductase, encoded by SGAG_RS12030.
- H2O + L-Histidinal + NAD+ → 2 H+ + L-histidine + NADH in the cytosol. L-histidinal:NAD+ oxidoreductase, encoded by SGAG_RS12030.
- H2O + imidazole-4-acetaldehyde + NAD+ → 2 H+ + imidazol-4-ylacetate + NADH in the cytosol. Imidazole Acetaldeyde Dehydrogenase (EC 1.2.1.3), encoded by SGAG_RS13715 or SGAG_RS14555.
- H2O + Indole-3-acetamide → indole-3-acetate + Ammonium in the cytosol. iad[c] amidohydrolase (EC 3.5.1.4), encoded by SGAG_RS13855.

Subsystem: Histidine metabolism